KBase model GCF_001021065.1: Methane metabolism
Organism: Corynebacterium uterequi
3 reactions and 3 genes.
The model file names no subsystems; reactions are grouped by the subsystem or pathway that their identifiers have in BiGG, VMH, KEGG or MetaCyc, so a group may be only a fragment of its pathway.

- ATP + D-fructose-6-phosphate <=> ADP + H+ + D-fructose-1,6-bisphosphate in the cytosol. ATP:D-fructose-6-phosphate 1-phosphotransferase (EC 2.7.1.11), encoded by CUTER_RS04555.
- H2O + D-fructose-1,6-bisphosphate => Phosphate + D-fructose-6-phosphate in the cytosol. D-Fructose-1,6-bisphosphate 1-phosphohydrolase (EC 3.1.3.11), encoded by CUTER_RS03860.
- D-fructose-1,6-bisphosphate <=> Glycerone-phosphate + Glyceraldehyde3-phosphate in the cytosol. D-fructose-1,6-bisphosphate D-glyceraldehyde-3-phosphate-lyase (glycerone-phosphate-forming) (EC 4.1.2.13), encoded by CUTER_RS09610.